One subsystem of consensus_com (YunliEricHsieh/IMIC), a genome-scale metabolic model of an organism or community that the file does not name: 10026 reactions and 4836 genes (part 34 of 47).
The model file names no subsystems; reactions are grouped by the subsystem or pathway that their identifiers have in BiGG, VMH, KEGG or MetaCyc, so a group may be only a fragment of its pathway.

6734. MNXR99203_e8
   H+ [extracellular space] + Pentanoate [extracellular space] + MNXM3 [cytosol_8] + MNXM727276 [cytosol_8] => MNXM1 [cytosol_8] + MNXM11 [cytosol_8] + MNXM728294 [cytosol_8] + MNXM733470 [cytosol_8]
   Genes: HLX50_20295

6735. MNXR99204_e8
   H+ [extracellular space] + Hexanoate (n-C6:0) [extracellular space] + MNXM3 [cytosol_8] + MNXM727276 [cytosol_8] => MNXM1 [cytosol_8] + MNXM11 [cytosol_8] + MNXM728294 [cytosol_8] + MNXM1103616 [cytosol_8]
   Genes: HLX50_03260 or HLX50_05145 or HLX50_20295

6736. MNXR157257_e8
   H+ [extracellular space] + Heptanoate [extracellular space] + MNXM3 [cytosol_8] + MNXM727276 [cytosol_8] => MNXM1 [cytosol_8] + MNXM11 [cytosol_8] + MNXM728294 [cytosol_8] + MNXM1093205 [cytosol_8]
   Genes: HLX50_20295

6737. MNXR191039_e8
   H+ [extracellular space] + Octanoate (n-C8:0) [extracellular space] + MNXM3 [cytosol_8] + MNXM727276 [cytosol_8] => MNXM1 [cytosol_8] + MNXM11 [cytosol_8] + MNXM728294 [cytosol_8] + MNXM1093479 [cytosol_8]
   Genes: HLX50_03260 or HLX50_05145 or HLX50_20295

6738. MNXR157259_e8
   H+ [extracellular space] + Nonanoate [extracellular space] + MNXM3 [cytosol_8] + MNXM727276 [cytosol_8] => MNXM1 [cytosol_8] + MNXM11 [cytosol_8] + MNXM728294 [cytosol_8] + MNXM1093438 [cytosol_8]
   Genes: HLX50_20295

6739. MNXR157260_e8
   H+ [extracellular space] + 10 Phenyldecanoic acid [extracellular space] + MNXM3 [cytosol_8] + MNXM727276 [cytosol_8] => MNXM1 [cytosol_8] + MNXM11 [cytosol_8] + MNXM728294 [cytosol_8] + MNXM1093834 [cytosol_8]
   Genes: HLX50_20295

6740. MNXR157261_e8
   H+ [extracellular space] + 5 phenylvaleric acid [extracellular space] + MNXM3 [cytosol_8] + MNXM727276 [cytosol_8] => MNXM1 [cytosol_8] + MNXM11 [cytosol_8] + MNXM728294 [cytosol_8] + MNXM1094026 [cytosol_8]
   Genes: HLX50_20295

6741. MNXR157262_e8
   H+ [extracellular space] + 6 Phenylhexanoic acid [extracellular space] + MNXM3 [cytosol_8] + MNXM727276 [cytosol_8] => MNXM1 [cytosol_8] + MNXM11 [cytosol_8] + MNXM728294 [cytosol_8] + MNXM1094001 [cytosol_8]
   Genes: HLX50_20295

6742. MNXR157263_e8
   H+ [extracellular space] + 7 Phenylheptanoic acid [extracellular space] + MNXM3 [cytosol_8] + MNXM727276 [cytosol_8] => MNXM1 [cytosol_8] + MNXM11 [cytosol_8] + MNXM728294 [cytosol_8] + MNXM1093997 [cytosol_8]
   Genes: HLX50_20295

6743. MNXR157264_e8
   H+ [extracellular space] + 8 Phenyloctanoic acid [extracellular space] + MNXM3 [cytosol_8] + MNXM727276 [cytosol_8] => MNXM1 [cytosol_8] + MNXM11 [cytosol_8] + MNXM728294 [cytosol_8] + MNXM1094015 [cytosol_8]
   Genes: HLX50_20295

6744. MNXR157265_e8
   H+ [extracellular space] + 9 Phenylnonanoic acid [extracellular space] + MNXM3 [cytosol_8] + MNXM727276 [cytosol_8] => MNXM1 [cytosol_8] + MNXM11 [cytosol_8] + MNXM728294 [cytosol_8] + MNXM1094013 [cytosol_8]
   Genes: HLX50_20295

6745. MNXR157266_e8
   H+ [extracellular space] + 6 acetylthiohexanoic acid [extracellular space] + MNXM3 [cytosol_8] + MNXM727276 [cytosol_8] => MNXM1 [cytosol_8] + MNXM11 [cytosol_8] + MNXM728294 [cytosol_8] + MNXM1091996 [cytosol_8]
   Genes: HLX50_20295

6746. MNXR135807_c8
   H+ [extracellular space] + tetradecenoate-e0 [extracellular space] + MNXM3 [cytosol_8] + MNXM727276 [cytosol_8] => MNXM1 [cytosol_8] + MNXM11 [cytosol_8] + MNXM728294 [cytosol_8] + MNXM83848 [cytosol_8]
   Genes: HLX50_03260 or HLX50_14990 or HLX50_20295 or HLX50_22670

6747. MNXR135808_c8
   H+ [extracellular space] + hexadecenoate-e0 [extracellular space] + MNXM3 [cytosol_8] + MNXM727276 [cytosol_8] => MNXM1 [cytosol_8] + MNXM11 [cytosol_8] + MNXM728294 [cytosol_8] + MNXM56353 [cytosol_8]
   Genes: HLX50_03260 or HLX50_14990 or HLX50_20295 or HLX50_22670

6748. MNXR135809_c8
   H+ [extracellular space] + octadecenoate-e0 [extracellular space] + MNXM3 [cytosol_8] + MNXM727276 [cytosol_8] => MNXM1 [cytosol_8] + MNXM11 [cytosol_8] + MNXM728294 [cytosol_8] + 2 MNXM1105956 [cytosol_8]
   Genes: HLX50_03260 or HLX50_14990 or HLX50_20295 or HLX50_22670

6749. MNXR96815_c8_r
   MNXM727276 [cytosol_8] => CoA-e0 [extracellular space]
   Genes: HLX50_20295

6750. MNXR96815_c9
   CoA-e0 [extracellular space] => MNXM727276 [cytosol_9]
   Genes: HLX52_13605

6751. MNXR135807_c9
   H+ [extracellular space] + tetradecenoate-e0 [extracellular space] + MNXM3 [cytosol_9] + MNXM727276 [cytosol_9] => MNXM1 [cytosol_9] + MNXM11 [cytosol_9] + MNXM728294 [cytosol_9] + MNXM83848 [cytosol_9]
   Genes: HLX52_13605

6752. MNXR135808_c9
   H+ [extracellular space] + hexadecenoate-e0 [extracellular space] + MNXM3 [cytosol_9] + MNXM727276 [cytosol_9] => MNXM1 [cytosol_9] + MNXM11 [cytosol_9] + MNXM728294 [cytosol_9] + MNXM56353 [cytosol_9]
   Genes: HLX52_13605

6753. MNXR135809_c9
   H+ [extracellular space] + octadecenoate-e0 [extracellular space] + MNXM3 [cytosol_9] + MNXM727276 [cytosol_9] => MNXM1 [cytosol_9] + MNXM11 [cytosol_9] + MNXM728294 [cytosol_9] + 2 MNXM1105956 [cytosol_9]
   Genes: HLX52_13605

6754. MNXR96815_c9_r
   MNXM727276 [cytosol_9] => CoA-e0 [extracellular space]
   Genes: HLX52_13605

6755. MNXR96815_e11
   CoA-e0 [extracellular space] => MNXM727276 [cytosol_11]

6756. MNXR96815_e11_r
   MNXM727276 [cytosol_11] => CoA-e0 [extracellular space]

6757. export_MNXM727276_9
   MNXM727276 [cytosol_9] => CoA-e0 [extracellular space]

6758. hydrogen peroxide transport via diffusion (external)
   Hydrogen peroxide [extracellular space] => Hydrogen peroxide [cytosol_14]

6759. MNXM13 transport by diffusion
   CO2 [cytosol_14] => CO2 [extracellular space]

6760. MNXM1 transport by diffusion
   H+ [cytosol_14] => H+ [extracellular space]

6761. MNXM735438 transport by diffusion
   O2 [cytosol_14] => O2 [extracellular space]

6762. MNXR94675_e3
   MNXM4939 [extracellular space] => MNXM4939 [cytosol_3]

6763. MNXR94676_e3
   1,2-Diacyl-sn-glycerol (ditetradecanoyl, n-C14:0) [extracellular space] => MNXM2902 [cytosol_3]

6764. MNXR94677_e3
   MNXM4940 [extracellular space] => MNXM4940 [cytosol_3]

6765. MNXR94678_e3
   1,2-Diacyl-sn-glycerol (dihexadecanoyl, n-C16:0) [extracellular space] => MNXM3132 [cytosol_3]

6766. MNXR94679_e3
   MNXM3774 [extracellular space] => MNXM3774 [cytosol_3]

6767. MNXR94680_e3
   1,2-Diacyl-sn-glycerol (dioctadecanoyl, n-C18:0) [extracellular space] => MNXM4217 [cytosol_3]

6768. MNXR94681_e3
   1,2-Diacyl-sn-glycerol (dioctadec-11-enoyl, n-C18:1) [extracellular space] => MNXM3775 [cytosol_3]
   Genes: HLX45_04325 or HLX45_07550

6769. MNXR153845_e3
   H+ [extracellular space] + MNXM936 [extracellular space] => MNXM1 [cytosol_3] + MNXM936 [cytosol_3]

6770. MNXR94750_e3
   MNXM34808 [extracellular space] => MNXM34808 [cytosol_3]

6771. MNXR94752_e3
   MNXM3447 [extracellular space] => MNXM3447 [cytosol_3]

6772. MNXR94754_e3
   2-Acyl-sn-glycero-3-phosphoethanolamine (n-C16:1) [extracellular space] => MNXM3448 [cytosol_3]

6773. MNXR94764_e3
   MNXM3450 [extracellular space] => MNXM3450 [cytosol_3]

6774. MNXR94765_e3
   MNXM34739 [extracellular space] => MNXM34739 [cytosol_3]

6775. MNXR94766_e3
   MNXM3452 [extracellular space] => MNXM3452 [cytosol_3]

6776. MNXR94767_e3
   2-Acyl-sn-glycero-3-phosphoglycerol (n-C16:0) [extracellular space] => MNXM34740 [cytosol_3]

6777. MNXR94768_e3
   2-Acyl-sn-glycero-3-phosphoglycerol (n-C16:1) [extracellular space] => MNXM3453 [cytosol_3]

6778. MNXR94769_e3
   2-Acyl-sn-glycero-3-phosphoglycerol (n-C18:0) [extracellular space] => MNXM729358 [cytosol_3]

6779. MNXR94770_e3
   2-Acyl-sn-glycero-3-phosphoglycerol (n-C18:1) [extracellular space] => MNXM3455 [cytosol_3]

6780. MNXR190432_e3
   H+ [extracellular space] + MNXM1102173 [extracellular space] => MNXM1 [cytosol_3] + MNXM1102173 [cytosol_3]

6781. MNXR94860_e3
   H+ [extracellular space] + MNXM2182 [extracellular space] => MNXM1 [cytosol_3] + MNXM2182 [cytosol_3]

6782. MNXR190464_e3
   H+ [extracellular space] + MNXM1102189 [extracellular space] => MNXM1 [cytosol_3] + MNXM1102189 [cytosol_3]
   Genes: HLX45_13045

6783. MNXR190113_e3
   H+ [extracellular space] + MNXM1106047 [extracellular space] => MNXM1 [cytosol_3] + MNXM1106047 [cytosol_3]
   Genes: HLX45_01705 or HLX45_06035 or HLX45_06465 or HLX45_06470

6784. MNXR154366_e3
   Sodium [extracellular space] + MNXM1092518 [extracellular space] => MNXM1092518 [cytosol_3] + MNXM27 [cytosol_3]
   Genes: HLX45_15110

6785. MNXR95381_e3
   MNXM1092518 [extracellular space] => MNXM1092518 [cytosol_3]
   Genes: HLX45_15110

6786. MNXR95496_e3
   Acetamide [extracellular space] => MNXM4428 [cytosol_3]

6787. MNXR96212_e3
   H+ [extracellular space] + MNXM144 [extracellular space] => MNXM1 [cytosol_3] + MNXM144 [cytosol_3]
   Genes: HLX45_11760

6788. MNXR155193_e3
   H2O [cytosol_3] + 4 MNXM1104702 [cytosol_3] => Cellulose (n=4 repeating units) [extracellular space] + 4 MNXM1 [cytosol_3] + 4 MNXM1102128 [cytosol_3]
   Genes: HLX45_02955 or HLX45_07040 or (HLX45_00725 and HLX45_00730 and HLX45_02955)

6789. MNXR96810_e3
   CO2 [extracellular space] => MNXM13 [cytosol_3]
   Genes: HLX45_04245

6790. MNXR153320_e3
   H+ [extracellular space] + MNXM737241 [extracellular space] => MNXM1 [cytosol_3] + MNXM737241 [cytosol_3]
   Genes: HLX45_09950

6791. MNXR142737_e3
   MNXM737603 [cytosol_3] => 5-Methylthio-5-deoxy-D-ribulose 1-phosphate [extracellular space]
   Genes: HLX45_08310

6792. MNXR151367_e3
   H+ [extracellular space] + MNXM883 [cytosol_3] => Enterochelin [extracellular space] + MNXM1 [cytosol_3]
   Genes: HLX45_02250

6793. MNXR178648_e3
   H+ [extracellular space] + MNXM112 [extracellular space] => MNXM1 [cytosol_3] + MNXM112 [cytosol_3]
   Genes: HLX45_04085

6794. MNXR157750_e3
   H+ [extracellular space] + MNXM1105027 [extracellular space] => MNXM1 [cytosol_3] + MNXM1105027 [cytosol_3]

6795. MNXR188127_e3
   H+ [extracellular space] + D-Glucuronate [extracellular space] => MNXM1 [cytosol_3] + MNXM1105765 [cytosol_3]
   Genes: (HLX45_05955 and HLX45_15795) or (HLX45_05960 and HLX45_15795) or (HLX45_05965 and HLX45_15795) or (HLX45_10705 and HLX45_10710 and HLX45_12840)

6796. MNXR98641_e3
   H2O [extracellular space] => H2O [cytosol_3]
   Genes: none (spontaneous)

6797. MNXR191962_e3
   H+ [extracellular space] + MNXM732487 [extracellular space] => MNXM1 [cytosol_3] + MNXM732487 [cytosol_3]

6798. MNXR158974_e3
   Sodium [extracellular space] + MNXM89661 [extracellular space] => MNXM27 [cytosol_3] + MNXM89661 [cytosol_3]
   Genes: HLX45_13940

6799. MNXR100788_e3
   MNXM89661 [extracellular space] => MNXM89661 [cytosol_3]

6800. MNXR158999_e3
   H+ [extracellular space] + MNXM383 [cytosol_3] => Indole 3 acetate [extracellular space] + MNXM1 [cytosol_3]

6801. MNXR101091_e3
   H+ [extracellular space] + MNXM729132 [extracellular space] => MNXM1 [cytosol_3] + MNXM729132 [cytosol_3]
   Genes: HLX45_04700

6802. MNXR159575_e3
   H+ [extracellular space] + MNXM3509 [extracellular space] => MNXM1 [cytosol_3] + MNXM3509 [cytosol_3]
   Genes: HLX45_13705

6803. MNXR178677_e3
   H+ [extracellular space] + Sodium [extracellular space] => MNXM1 [cytosol_3] + MNXM27 [cytosol_3]
   Genes: HLX45_02810

6804. MNXR101950_e3
   Ammonium [extracellular space] => MNXM729302 [cytosol_3]
   Genes: HLX45_10470

6805. MNXR101950_e3_r
   MNXM729302 [cytosol_3] => Ammonium [extracellular space]
   Genes: HLX45_06810 or HLX45_06815 or (HLX45_06810 and HLX45_06815)

6806. MNXR101953_e3
   H+ [extracellular space] + Ammonium [extracellular space] => MNXM1 [cytosol_3] + MNXM729302 [cytosol_3]
   Genes: HLX45_04245

6807. MNXR102872_e3
   H+ [extracellular space] + Phosphate [extracellular space] => MNXM1 [cytosol_3] + MNXM9 [cytosol_3]
   Genes: HLX45_08695

6808. MNXR102874_e3
   3 Sodium [extracellular space] + Phosphate [extracellular space] => MNXM9 [cytosol_3] + 3 MNXM27 [cytosol_3]
   Genes: HLX45_08695

6809. MNXR104393_e3
   H+ [extracellular space] + MNXM602 [extracellular space] => MNXM1 [cytosol_3] + MNXM602 [cytosol_3]
   Genes: HLX45_15050

6810. MNXR157160_e3
   2 4 6 Trinitrotoluene [extracellular space] => MNXM1094296 [cytosol_3]

6811. MNXR146723_e3
   H+ [extracellular space] + MNXM1105965 [extracellular space] => MNXM1 [cytosol_3] + MNXM1105965 [cytosol_3]
   Genes: HLX45_11930

6812. MNXR105192_e3
   H+ [extracellular space] + MNXM982 [extracellular space] => MNXM1 [cytosol_3] + MNXM982 [cytosol_3]
   Genes: HLX45_01430 or HLX45_06710 or HLX45_09635

6813. MNXR102090_c3
   O2 [extracellular space] => MNXM735438 [cytosol_3]
   Genes: HLX45_02960

6814. MNXR98641_e3_r
   H2O [cytosol_3] => H2O [extracellular space]
   Genes: HLX45_01695 or HLX45_06475

6815. MNXR98640_c3_r
   Hydrogen peroxide [extracellular space] => MNXM732620 [cytosol_3]

6816. MNXR98640_c3
   MNXM732620 [cytosol_3] => Hydrogen peroxide [extracellular space]

6817. export_MNXM732620_3
   MNXM732620 [cytosol_3] => Hydrogen peroxide [extracellular space]

6818. MNXR94752_e7
   MNXM3447 [extracellular space] => MNXM3447 [cytosol_7]

6819. MNXR94754_e7
   2-Acyl-sn-glycero-3-phosphoethanolamine (n-C16:1) [extracellular space] => MNXM3448 [cytosol_7]

6820. MNXR94765_e7
   MNXM34739 [extracellular space] => MNXM34739 [cytosol_7]

6821. MNXR94767_e7
   2-Acyl-sn-glycero-3-phosphoglycerol (n-C16:0) [extracellular space] => MNXM34740 [cytosol_7]

6822. MNXR94769_e7
   2-Acyl-sn-glycero-3-phosphoglycerol (n-C18:0) [extracellular space] => MNXM729358 [cytosol_7]

6823. MNXR94770_e7
   2-Acyl-sn-glycero-3-phosphoglycerol (n-C18:1) [extracellular space] => MNXM3455 [cytosol_7]

6824. MNXR94860_e7
   H+ [extracellular space] + MNXM2182 [extracellular space] => MNXM1 [cytosol_7] + MNXM2182 [cytosol_7]

6825. MNXR94969_e7
   H+ [extracellular space] + MNXM716 [extracellular space] => MNXM1 [cytosol_7] + MNXM716 [cytosol_7]

6826. MNXR190464_e7
   H+ [extracellular space] + MNXM1102189 [extracellular space] => MNXM1 [cytosol_7] + MNXM1102189 [cytosol_7]

6827. MNXR154001_e7
   H+ [extracellular space] + MNXM1091950 [extracellular space] => MNXM1 [cytosol_7] + MNXM1091950 [cytosol_7]
   Genes: HLX49_RS12470

6828. MNXR154179_e7
   H+ [extracellular space] + 4-aminobenzoate-glutamate [extracellular space] => MNXM1 [cytosol_7] + MNXM1092497 [cytosol_7]
   Genes: HLX49_RS01035 or HLX49_RS02335

6829. MNXR154366_e7
   Sodium [extracellular space] + MNXM1092518 [extracellular space] => MNXM1092518 [cytosol_7] + MNXM27 [cytosol_7]
   Genes: HLX49_RS13705 and HLX49_RS13715

6830. MNXR95381_e7
   MNXM1092518 [extracellular space] => MNXM1092518 [cytosol_7]
   Genes: HLX49_RS13705 and HLX49_RS13715

6831. MNXR95545_e7
   H+ [extracellular space] + N-Acetyl-D-glucosamine(anhydrous)N-Acetylmuramyl-tripeptide [extracellular space] => MNXM1 [cytosol_7] + MNXM63489 [cytosol_7]

6832. MNXR96212_e7
   H+ [extracellular space] + MNXM144 [extracellular space] => MNXM1 [cytosol_7] + MNXM144 [cytosol_7]
   Genes: HLX49_RS08740

6833. MNXR96810_e7
   CO2 [extracellular space] => MNXM13 [cytosol_7]
   Genes: none (spontaneous)

6834. MNXR97209_e7
   H+ [extracellular space] + MNXM704 [extracellular space] => MNXM1 [cytosol_7] + MNXM704 [cytosol_7]
   Genes: HLX49_RS07160 or HLX49_RS10545

6835. MNXR97210_e7
   H+ [extracellular space] + Dodecanoate (n-C12:0) [extracellular space] => MNXM1 [cytosol_7] + MNXM402 [cytosol_7]

6836. MNXR153320_e7
   H+ [extracellular space] + MNXM737241 [extracellular space] => MNXM1 [cytosol_7] + MNXM737241 [cytosol_7]

6837. MNXR97465_e7
   H+ [extracellular space] + MNXM935 [extracellular space] => MNXM1 [cytosol_7] + MNXM935 [cytosol_7]
   Genes: HLX49_RS07160

6838. MNXR142736_e7
   MNXM736134 [cytosol_7] => 5'-deoxyribose [extracellular space]

6839. MNXR151367_e7
   H+ [extracellular space] + MNXM883 [cytosol_7] => Enterochelin [extracellular space] + MNXM1 [cytosol_7]
   Genes: HLX49_RS10805

6840. MNXR178648_e7
   H+ [extracellular space] + MNXM112 [extracellular space] => MNXM1 [cytosol_7] + MNXM112 [cytosol_7]
   Genes: HLX49_RS00260

6841. MNXR157750_e7
   H+ [extracellular space] + MNXM1105027 [extracellular space] => MNXM1 [cytosol_7] + MNXM1105027 [cytosol_7]
   Genes: HLX49_RS00260

6842. MNXR188127_e7
   H+ [extracellular space] + D-Glucuronate [extracellular space] => MNXM1 [cytosol_7] + MNXM1105765 [cytosol_7]
   Genes: HLX49_RS03705 and HLX49_RS14155

6843. MNXR157905_e7
   Glycerophosphoglycerol [extracellular space] + H2O [cytosol_7] => MNXM1 [cytosol_7] + MNXM89612 [cytosol_7] + MNXM66 [cytosol_7]
   Genes: HLX49_RS06295

6844. MNXR100343_e7
   MNXM89612 [cytosol_7] => Glycerol [extracellular space]
   Genes: HLX49_RS00355 or HLX49_RS16915

6845. Glycerol transport via channel (periplasm)
   Glycerol [extracellular space] => Glycerol [cytosol_14]
   Genes: none (spontaneous)

6846. Glycerol transport via channel (periplasm)
   Glycerol [cytosol_14] => Glycerol [extracellular space]
   Genes: none (spontaneous)

6847. MNXR100344_c3
   H+ [extracellular space] + Glycerol [extracellular space] => MNXM1 [cytosol_3] + MNXM89612 [cytosol_3]
   Genes: HLX45_09295 and HLX45_10810

6848. MNXR100343_e3
   MNXM89612 [cytosol_3] => Glycerol [extracellular space]
   Genes: HLX45_01310

6849. MNXR100343_e3_r
   Glycerol [extracellular space] => MNXM89612 [cytosol_3]
   Genes: HLX45_02925

6850. MNXR100343_e7_r
   Glycerol [extracellular space] => MNXM89612 [cytosol_7]
   Genes: HLX49_RS00355 or HLX49_RS16915

6851. MNXR100344_c4
   H+ [extracellular space] + Glycerol [extracellular space] => MNXM1 [cytosol_4] + MNXM89612 [cytosol_4]
   Genes: HLX46_RS06960

6852. MNXR100343_e4
   MNXM89612 [cytosol_4] => Glycerol [extracellular space]
   Genes: none (spontaneous)

6853. MNXR100343_e4_r
   Glycerol [extracellular space] => MNXM89612 [cytosol_4]
   Genes: none (spontaneous)

6854. MNXR100344_c6
   H+ [extracellular space] + Glycerol [extracellular space] => MNXM1 [cytosol_6] + MNXM89612 [cytosol_6]
   Genes: HLX48_RS14025

6855. MNXR100343_e6
   MNXM89612 [cytosol_6] => Glycerol [extracellular space]
   Genes: HLX48_RS06550

6856. MNXR178989_c6
   Glycerol [extracellular space] + MNXM3 [cytosol_6] + H2O [cytosol_6] => MNXM1 [cytosol_6] + MNXM40333 [cytosol_6] + MNXM9 [cytosol_6] + MNXM89612 [cytosol_6]
   Genes: HLX48_RS00230 or HLX48_RS00235 or HLX48_RS00255 or HLX48_RS00240 or HLX48_RS00245

6857. MNXR100343_e6_r
   Glycerol [extracellular space] => MNXM89612 [cytosol_6]
   Genes: HLX48_RS06550

6858. MNXR100344_c2
   H+ [extracellular space] + Glycerol [extracellular space] => MNXM1 [cytosol_2] + MNXM89612 [cytosol_2]
   Genes: HLX44_RS09885 or HLX44_RS16630 or HLX44_RS19445

6859. MNXR100343_e2
   MNXM89612 [cytosol_2] => Glycerol [extracellular space]
   Genes: HLX44_RS11820 or HLX44_RS11825

6860. MNXR100343_e2_r
   Glycerol [extracellular space] => MNXM89612 [cytosol_2]
   Genes: HLX44_RS11820 or HLX44_RS11825

6861. MNXR100344_c5
   H+ [extracellular space] + Glycerol [extracellular space] => MNXM1 [cytosol_5] + MNXM89612 [cytosol_5]
   Genes: HLX47_RS05630

6862. MNXR100343_e5
   MNXM89612 [cytosol_5] => Glycerol [extracellular space]
   Genes: HLX47_RS10785

6863. MNXR100343_e5_r
   Glycerol [extracellular space] => MNXM89612 [cytosol_5]
   Genes: HLX47_RS02845

6864. MNXR100344_c1
   H+ [extracellular space] + Glycerol [extracellular space] => MNXM1 [cytosol_1] + MNXM89612 [cytosol_1]
   Genes: HLX43_05430

6865. MNXR100343_e1
   MNXM89612 [cytosol_1] => Glycerol [extracellular space]
   Genes: HLX43_01080

6866. MNXR100343_e1_r
   Glycerol [extracellular space] => MNXM89612 [cytosol_1]
   Genes: HLX43_14645

6867. MNXR178989_c12
   Glycerol [extracellular space] + H2O [cytosol_12] + MNXM3 [cytosol_12] => MNXM1 [cytosol_12] + MNXM40333 [cytosol_12] + MNXM9 [cytosol_12] + MNXM89612 [cytosol_12]
   Genes: HLV40_RS03415

6868. MNXR100343_e12
   MNXM89612 [cytosol_12] => Glycerol [extracellular space]
   Genes: HLV32_RS07060

6869. MNXR100343_e12_r
   Glycerol [extracellular space] => MNXM89612 [cytosol_12]
   Genes: HLV32_RS00360

6870. MNXR100343_e10_r
   Glycerol [extracellular space] => MNXM89612 [cytosol_10]
   Genes: none (spontaneous)

6871. MNXR100343_e10
   MNXM89612 [cytosol_10] => Glycerol [extracellular space]
   Genes: none (spontaneous)

6872. MNXR100344_c13
   H+ [extracellular space] + Glycerol [extracellular space] => MNXM1 [cytosol_13] + MNXM89612 [cytosol_13]
   Genes: HLV40_RS11630

6873. MNXR100343_e13
   MNXM89612 [cytosol_13] => Glycerol [extracellular space]
   Genes: HLV40_RS01550

6874. MNXR100343_e13_r
   Glycerol [extracellular space] => MNXM89612 [cytosol_13]
   Genes: HLV40_RS01550

6875. MNXR100344_c8
   H+ [extracellular space] + Glycerol [extracellular space] => MNXM1 [cytosol_8] + MNXM89612 [cytosol_8]
   Genes: HLX50_12750

6876. MNXR100343_e8
   MNXM89612 [cytosol_8] => Glycerol [extracellular space]
   Genes: none (spontaneous)

6877. MNXR100343_e8_r
   Glycerol [extracellular space] => MNXM89612 [cytosol_8]
   Genes: none (spontaneous)

6878. MNXR100343_e9_r
   Glycerol [extracellular space] => MNXM89612 [cytosol_9]
   Genes: none (spontaneous)

6879. MNXR100343_e9
   MNXM89612 [cytosol_9] => Glycerol [extracellular space]
   Genes: none (spontaneous)

6880. MNXR100344_c11
   H+ [extracellular space] + Glycerol [extracellular space] => MNXM1 [cytosol_11] + MNXM89612 [cytosol_11]
   Genes: HRD57_10035

6881. MNXR100343_e11
   MNXM89612 [cytosol_11] => Glycerol [extracellular space]
   Genes: HRD57_07175

6882. MNXR100343_e11_r
   Glycerol [extracellular space] => MNXM89612 [cytosol_11]
   Genes: HRD57_07175

6883. MNXR98641_e7
   H2O [extracellular space] => H2O [cytosol_7]
   Genes: none (spontaneous)

6884. MNXR191962_e7
   H+ [extracellular space] + MNXM732487 [extracellular space] => MNXM1 [cytosol_7] + MNXM732487 [cytosol_7]
   Genes: HLX49_RS11790

6885. MNXR158974_e7
   Sodium [extracellular space] + MNXM89661 [extracellular space] => MNXM27 [cytosol_7] + MNXM89661 [cytosol_7]
   Genes: HLX49_RS13705 and HLX49_RS13715

6886. MNXR100788_e7
   MNXM89661 [extracellular space] => MNXM89661 [cytosol_7]
   Genes: HLX49_RS13705 and HLX49_RS13715

6887. MNXR158999_e7
   H+ [extracellular space] + MNXM383 [cytosol_7] => Indole 3 acetate [extracellular space] + MNXM1 [cytosol_7]

6888. MNXR101091_e7
   H+ [extracellular space] + MNXM729132 [extracellular space] => MNXM1 [cytosol_7] + MNXM729132 [cytosol_7]
   Genes: HLX49_RS07615

6889. MNXR188385_e7
   H+ [extracellular space] + MNXM1103964 [cytosol_7] => Melibiose [extracellular space] + MNXM1 [cytosol_7]
   Genes: HLX49_RS11220

6890. Melibiose transport in via symport (periplasm)
   H+ [extracellular space] + Melibiose [extracellular space] => H+ [cytosol_14] + Melibiose [cytosol_14]

6891. Melibiose transport in via antiport (periplasm)
   Melibiose [cytosol_14] + H+ [extracellular space] => H+ [cytosol_14] + Melibiose [extracellular space]
   Genes: HLV39_RS03565

6892. MNXR188383_e3
   H+ [extracellular space] + Melibiose [extracellular space] => MNXM1 [cytosol_3] + MNXM1103964 [cytosol_3]
   Genes: HLX45_00625

6893. MNXR188385_e3
   H+ [extracellular space] + MNXM1103964 [cytosol_3] => Melibiose [extracellular space] + MNXM1 [cytosol_3]
   Genes: HLX45_08260

6894. MNXR188387_e6
   Melibiose [extracellular space] => MNXM1103964 [cytosol_6]

6895. MNXR188385_e6
   H+ [extracellular space] + MNXM1103964 [cytosol_6] => Melibiose [extracellular space] + MNXM1 [cytosol_6]
   Genes: HLX48_RS02510

6896. MNXR188387_e2
   Melibiose [extracellular space] => MNXM1103964 [cytosol_2]

6897. MNXR188385_e2
   H+ [extracellular space] + MNXM1103964 [cytosol_2] => Melibiose [extracellular space] + MNXM1 [cytosol_2]
   Genes: HLX44_RS10415 or HLX44_RS17650

6898. MNXR189533_e2
   Melibiose [extracellular space] + H2O [cytosol_2] + MNXM3 [cytosol_2] => MNXM1 [cytosol_2] + MNXM40333 [cytosol_2] + MNXM9 [cytosol_2] + MNXM1103964 [cytosol_2]
   Genes: HLX44_RS06040

6899. MNXR188387_e2_r
   MNXM1103964 [cytosol_2] => Melibiose [extracellular space]

6900. MNXR188383_e2
   H+ [extracellular space] + Melibiose [extracellular space] => MNXM1 [cytosol_2] + MNXM1103964 [cytosol_2]
   Genes: HLX44_RS11325

6901. MNXR188387_e5
   Melibiose [extracellular space] => MNXM1103964 [cytosol_5]
   Genes: HLX47_RS00895

6902. MNXR188385_e5
   H+ [extracellular space] + MNXM1103964 [cytosol_5] => Melibiose [extracellular space] + MNXM1 [cytosol_5]

6903. MNXR188383_e5
   H+ [extracellular space] + Melibiose [extracellular space] => MNXM1 [cytosol_5] + MNXM1103964 [cytosol_5]
   Genes: none (spontaneous)

6904. MNXR188387_e5_r
   MNXM1103964 [cytosol_5] => Melibiose [extracellular space]
   Genes: HLX47_RS06980

6905. MNXR188383_e1
   H+ [extracellular space] + Melibiose [extracellular space] => MNXM1 [cytosol_1] + MNXM1103964 [cytosol_1]
   Genes: HLX43_08745 or HLX43_10430 or HLX43_12125

6906. MNXR188385_e1
   H+ [extracellular space] + MNXM1103964 [cytosol_1] => Melibiose [extracellular space] + MNXM1 [cytosol_1]
   Genes: none (spontaneous)

6907. MNXR188383_e10
   H+ [extracellular space] + Melibiose [extracellular space] => MNXM1 [cytosol_10] + MNXM1103964 [cytosol_10]

6908. MNXR188385_e10
   H+ [extracellular space] + MNXM1103964 [cytosol_10] => Melibiose [extracellular space] + MNXM1 [cytosol_10]
   Genes: HLX51_03660

6909. MNXR188387_e13
   Melibiose [extracellular space] => MNXM1103964 [cytosol_13]

6910. MNXR188385_e13
   H+ [extracellular space] + MNXM1103964 [cytosol_13] => Melibiose [extracellular space] + MNXM1 [cytosol_13]
   Genes: HLV40_RS08245

6911. MNXR188383_e11
   H+ [extracellular space] + Melibiose [extracellular space] => MNXM1 [cytosol_11] + MNXM1103964 [cytosol_11]

6912. MNXR188385_e11
   H+ [extracellular space] + MNXM1103964 [cytosol_11] => Melibiose [extracellular space] + MNXM1 [cytosol_11]
   Genes: HRD57_04125

6913. MNXR188387_e13_r
   MNXM1103964 [cytosol_13] => Melibiose [extracellular space]

6914. MNXR188387_e6_r
   MNXM1103964 [cytosol_6] => Melibiose [extracellular space]

6915. MNXR143249_e7
   2 MNXM739668 [cytosol_7] => Two linked disacharide pentapeptide murein units (uncrosslinked, middle of chain) [extracellular space] + 2 MNXM1 [cytosol_7] + 2 MNXM1137672 [cytosol_7]
   Genes: HLX49_RS03975 or HLX49_RS04000 or HLX49_RS16540

6916. MNXR178677_e7
   H+ [extracellular space] + Sodium [extracellular space] => MNXM1 [cytosol_7] + MNXM27 [cytosol_7]
   Genes: HLX49_RS12960

6917. MNXR101950_e7
   Ammonium [extracellular space] => MNXM729302 [cytosol_7]
   Genes: none (spontaneous)

6918. MNXR101951_e7
   H+ [extracellular space] + MNXM729302 [cytosol_7] => Ammonium [extracellular space] + MNXM1 [cytosol_7]
   Genes: HLX49_RS12960

6919. MNXR101950_e7_r
   MNXM729302 [cytosol_7] => Ammonium [extracellular space]
   Genes: none (spontaneous)

6920. MNXR102846_e7
   Pimelate [extracellular space] => MNXM2555 [cytosol_7]

6921. MNXR146723_e7
   H+ [extracellular space] + MNXM1105965 [extracellular space] => MNXM1 [cytosol_7] + MNXM1105965 [cytosol_7]
   Genes: HLX49_RS00685 or HLX49_RS10415

6922. MNXR102849_e7
   Sodium [extracellular space] + Phosphate [extracellular space] => MNXM9 [cytosol_7] + MNXM27 [cytosol_7]
   Genes: HLX49_RS01930

6923. MNXR102872_c7
   2 H+ [extracellular space] + Phosphate [extracellular space] => 2 MNXM1 [cytosol_7] + MNXM9 [cytosol_7]
   Genes: HLX49_RS01930 or HLX49_RS11220

6924. MNXR102874_c7
   3 Sodium [extracellular space] + Phosphate [extracellular space] => MNXM9 [cytosol_7] + 3 MNXM27 [cytosol_7]
   Genes: HLX49_RS01930

6925. MNXR102090_c7
   O2 [extracellular space] => MNXM735438 [cytosol_7]

6926. export_MNXM735438_7
   MNXM735438 [cytosol_7] => O2 [extracellular space]

6927. MNXR98641_e7_r
   H2O [cytosol_7] => H2O [extracellular space]
   Genes: none (spontaneous)

6928. MNXR98640_c7_r
   Hydrogen peroxide [extracellular space] => MNXM732620 [cytosol_7]

6929. MNXR98640_c7
   MNXM732620 [cytosol_7] => Hydrogen peroxide [extracellular space]

6930. export_MNXM732620_7
   MNXM732620 [cytosol_7] => Hydrogen peroxide [extracellular space]

6931. export_MNXM962_7
   MNXM962 [cytosol_7] => MNXM962 [extracellular space]

6932. MNXR94675_e4
   MNXM4939 [extracellular space] => MNXM4939 [cytosol_4]

6933. MNXR94676_e4
   1,2-Diacyl-sn-glycerol (ditetradecanoyl, n-C14:0) [extracellular space] => MNXM2902 [cytosol_4]

6934. MNXR94677_e4
   MNXM4940 [extracellular space] => MNXM4940 [cytosol_4]

6935. MNXR94678_e4
   1,2-Diacyl-sn-glycerol (dihexadecanoyl, n-C16:0) [extracellular space] => MNXM3132 [cytosol_4]

6936. MNXR94679_e4
   MNXM3774 [extracellular space] => MNXM3774 [cytosol_4]

6937. MNXR94680_e4
   1,2-Diacyl-sn-glycerol (dioctadecanoyl, n-C18:0) [extracellular space] => MNXM4217 [cytosol_4]

6938. MNXR94681_e4
   1,2-Diacyl-sn-glycerol (dioctadec-11-enoyl, n-C18:1) [extracellular space] => MNXM3775 [cytosol_4]

6939. MNXR94750_e4
   MNXM34808 [extracellular space] => MNXM34808 [cytosol_4]

6940. MNXR94752_e4
   MNXM3447 [extracellular space] => MNXM3447 [cytosol_4]

6941. MNXR94754_e4
   2-Acyl-sn-glycero-3-phosphoethanolamine (n-C16:1) [extracellular space] => MNXM3448 [cytosol_4]

6942. MNXR154001_e4
   H+ [extracellular space] + MNXM1091950 [extracellular space] => MNXM1 [cytosol_4] + MNXM1091950 [cytosol_4]
   Genes: HLX46_RS05135

6943. MNXR154179_e4
   H+ [extracellular space] + 4-aminobenzoate-glutamate [extracellular space] => MNXM1 [cytosol_4] + MNXM1092497 [cytosol_4]
   Genes: HLX46_RS05135

6944. MNXR95446_e4
   H+ [extracellular space] + Adenine [extracellular space] => MNXM1 [cytosol_4] + MNXM168 [cytosol_4]
   Genes: HLX46_RS04750

6945. MNXR95937_e4
   H+ [extracellular space] + MNXM734859 [cytosol_4] => L-Arabinose [extracellular space] + MNXM1 [cytosol_4]
   Genes: HLX46_RS07350

6946. MNXR96212_e4
   H+ [extracellular space] + MNXM144 [extracellular space] => MNXM1 [cytosol_4] + MNXM144 [cytosol_4]
   Genes: HLX46_RS00650 or HLX46_RS10075

6947. MNXR155310_e4
   H+ [extracellular space] + MNXM8372 [cytosol_4] => Carboxymycobactin T (R=8 carbon, final carbon is carboxyl group) [extracellular space] + MNXM1 [cytosol_4]

6948. MNXR96810_e4
   CO2 [extracellular space] => MNXM13 [cytosol_4]
   Genes: none (spontaneous)

6949. MNXR155349_e4
   H+ [extracellular space] + MNXM728947 [extracellular space] => MNXM1 [cytosol_4] + MNXM728947 [cytosol_4]
   Genes: HLX46_RS10190

6950. MNXR155350_e4
   MNXM1092731 [cytosol_4] => MNXM1092731 [extracellular space]

6951. MNXR142736_e4
   MNXM736134 [cytosol_4] => 5'-deoxyribose [extracellular space]

6952. MNXR188127_e4
   H+ [extracellular space] + D-Glucuronate [extracellular space] => MNXM1 [cytosol_4] + MNXM1105765 [cytosol_4]
   Genes: HLX46_RS00495

6953. MNXR98641_e4
   H2O [extracellular space] => H2O [cytosol_4]
   Genes: none (spontaneous)

6954. MNXR191962_e4
   H+ [extracellular space] + MNXM732487 [extracellular space] => MNXM1 [cytosol_4] + MNXM732487 [cytosol_4]
   Genes: HLX46_RS04750

6955. MNXR100787_e4
   H+ [extracellular space] + MNXM89661 [extracellular space] => MNXM1 [cytosol_4] + MNXM89661 [cytosol_4]
   Genes: HLX46_RS04645

6956. MNXR158999_e4
   H+ [extracellular space] + MNXM383 [cytosol_4] => Indole 3 acetate [extracellular space] + MNXM1 [cytosol_4]
   Genes: HLX46_RS07550

6957. MNXR101091_e4
   H+ [extracellular space] + MNXM729132 [extracellular space] => MNXM1 [cytosol_4] + MNXM729132 [cytosol_4]
   Genes: HLX46_RS13250

6958. MNXR188385_e4
   H+ [extracellular space] + MNXM1103964 [cytosol_4] => Melibiose [extracellular space] + MNXM1 [cytosol_4]
   Genes: HLX46_RS07350

6959. MNXR145646_e4
   H+ [extracellular space] + MNXM726752 [extracellular space] => MNXM1 [cytosol_4] + MNXM726752 [cytosol_4]
   Genes: HLX46_RS12845

6960. MNXR143249_e4
   2 MNXM739668 [cytosol_4] => Two linked disacharide pentapeptide murein units (uncrosslinked, middle of chain) [extracellular space] + 2 MNXM1 [cytosol_4] + 2 MNXM1137672 [cytosol_4]
   Genes: HLX46_RS01370 or HLX46_RS02995 or HLX46_RS12440 or (HLX46_RS02995 and HLX46_RS03170) or (HLX46_RS02995 and HLX46_RS12440) or (HLX46_RS02995 and HLX46_RS03170 and HLX46_RS12440)

6961. MNXR101804_e4
   Sodium [extracellular space] => MNXM27 [cytosol_4]
   Genes: HLX46_RS06455

6962. MNXR101950_e4
   Ammonium [extracellular space] => MNXM729302 [cytosol_4]
   Genes: HLX46_RS10500

6963. MNXR101950_e4_r
   MNXM729302 [cytosol_4] => Ammonium [extracellular space]
   Genes: HLX46_RS10500

6964. MNXR102872_e4
   H+ [extracellular space] + Phosphate [extracellular space] => MNXM1 [cytosol_4] + MNXM9 [cytosol_4]

6965. MNXR104393_e4
   H+ [extracellular space] + MNXM602 [extracellular space] => MNXM1 [cytosol_4] + MNXM602 [cytosol_4]
   Genes: HLX46_RS13800

6966. MNXR104780_e4
   Tetrathionate [extracellular space] + MNXM558 [cytosol_4] => 2 H+ [extracellular space] + 2 Thiosulfate [extracellular space] + MNXM2178 [cytosol_4]

6967. MNXR157160_e4
   2 4 6 Trinitrotoluene [extracellular space] => MNXM1094296 [cytosol_4]

6968. MNXR101953_c4
   H+ [extracellular space] + Ammonium [extracellular space] => MNXM1 [cytosol_4] + MNXM729302 [cytosol_4]
   Genes: HLX46_RS10500

6969. MNXR137050_c4
   H+ [extracellular space] + MNXM1105684 [cytosol_4] => D-Glucosamine [extracellular space] + MNXM1 [cytosol_4]
   Genes: HLX46_RS06960

6970. MNXR142492_c4
   Ubiquinol-8-e0 [extracellular space] + 2 Cytochrome c3+-e0 [extracellular space] => Ubiquinone-8-e0 [extracellular space] + 2 Cytochrome c2+-e0 [extracellular space] + 2 MNXM1 [cytosol_4]
   Genes: HLX46_RS03290 and HLX46_RS04515

6971. MNXR102090_c4
   O2 [extracellular space] => MNXM735438 [cytosol_4]

6972. MNXR98641_e4_r
   H2O [cytosol_4] => H2O [extracellular space]
   Genes: none (spontaneous)

6973. MNXR98640_c4_r
   Hydrogen peroxide [extracellular space] => MNXM732620 [cytosol_4]

6974. MNXR98640_c4
   MNXM732620 [cytosol_4] => Hydrogen peroxide [extracellular space]

6975. export_MNXM6396_4
   MNXM6396 [cytosol_4] => MNXM6396 [extracellular space]

6976. MNXR103124_e3
   H+ [extracellular space] + MNXM6396 [extracellular space] => MNXM1 [cytosol_3] + MNXM6396 [cytosol_3]

6977. MNXR103124_e7
   H+ [extracellular space] + MNXM6396 [extracellular space] => MNXM1 [cytosol_7] + MNXM6396 [cytosol_7]

6978. MNXR103124_e1
   H+ [extracellular space] + MNXM6396 [extracellular space] => MNXM1 [cytosol_1] + MNXM6396 [cytosol_1]
   Genes: HLX43_02815 or HLX43_15565

6979. MNXR103124_e10
   H+ [extracellular space] + MNXM6396 [extracellular space] => MNXM1 [cytosol_10] + MNXM6396 [cytosol_10]

6980. MNXR103124_e13
   H+ [extracellular space] + MNXM6396 [extracellular space] => MNXM1 [cytosol_13] + MNXM6396 [cytosol_13]

6981. MNXR103124_e8
   H+ [extracellular space] + MNXM6396 [extracellular space] => MNXM1 [cytosol_8] + MNXM6396 [cytosol_8]

6982. MNXR103124_e9
   H+ [extracellular space] + MNXM6396 [extracellular space] => MNXM1 [cytosol_9] + MNXM6396 [cytosol_9]

6983. export_MNXM962_4
   MNXM962 [cytosol_4] => MNXM962 [extracellular space]

6984. MNXR94676_e6
   1,2-Diacyl-sn-glycerol (ditetradecanoyl, n-C14:0) [extracellular space] => MNXM2902 [cytosol_6]

6985. MNXR94678_e6
   1,2-Diacyl-sn-glycerol (dihexadecanoyl, n-C16:0) [extracellular space] => MNXM3132 [cytosol_6]

6986. MNXR94680_e6
   1,2-Diacyl-sn-glycerol (dioctadecanoyl, n-C18:0) [extracellular space] => MNXM4217 [cytosol_6]

6987. MNXR94681_e6
   1,2-Diacyl-sn-glycerol (dioctadec-11-enoyl, n-C18:1) [extracellular space] => MNXM3775 [cytosol_6]

6988. MNXR153845_e6
   H+ [extracellular space] + MNXM936 [extracellular space] => MNXM1 [cytosol_6] + MNXM936 [cytosol_6]

6989. MNXR94751_e6
   2-Acyl-sn-glycero-3-phosphoethanolamine (n-C14:0) [extracellular space] => MNXM34809 [cytosol_6]

6990. MNXR94753_e6
   2-Acyl-sn-glycero-3-phosphoethanolamine (n-C16:0) [extracellular space] => MNXM34810 [cytosol_6]
   Genes: HLX48_RS13635

6991. MNXR94754_e6
   2-Acyl-sn-glycero-3-phosphoethanolamine (n-C16:1) [extracellular space] => MNXM3448 [cytosol_6]
   Genes: HLX48_RS13635

6992. MNXR94755_e6
   2-Acyl-sn-glycero-3-phosphoethanolamine (n-C18:0) [extracellular space] => MNXM34811 [cytosol_6]
   Genes: HLX48_RS13635

6993. MNXR94756_e6
   2-Acyl-sn-glycero-3-phosphoethanolamine (n-C18:1) [extracellular space] => MNXM3449 [cytosol_6]
   Genes: HLX48_RS13635

6994. MNXR94767_e6
   2-Acyl-sn-glycero-3-phosphoglycerol (n-C16:0) [extracellular space] => MNXM34740 [cytosol_6]
   Genes: HLX48_RS13635

6995. MNXR94768_e6
   2-Acyl-sn-glycero-3-phosphoglycerol (n-C16:1) [extracellular space] => MNXM3453 [cytosol_6]
   Genes: HLX48_RS13635

6996. MNXR94769_e6
   2-Acyl-sn-glycero-3-phosphoglycerol (n-C18:0) [extracellular space] => MNXM729358 [cytosol_6]
   Genes: HLX48_RS13635

6997. MNXR94770_e6
   2-Acyl-sn-glycero-3-phosphoglycerol (n-C18:1) [extracellular space] => MNXM3455 [cytosol_6]
   Genes: HLX48_RS13635

6998. MNXR154179_e6
   H+ [extracellular space] + 4-aminobenzoate-glutamate [extracellular space] => MNXM1 [cytosol_6] + MNXM1092497 [cytosol_6]
   Genes: HLX48_RS13420

6999. MNXR154366_e6
   Sodium [extracellular space] + MNXM1092518 [extracellular space] => MNXM27 [cytosol_6] + MNXM1092518 [cytosol_6]
   Genes: HLX48_RS00040 and HLX48_RS00045 and HLX48_RS00050

7000. MNXR95381_e6
   MNXM1092518 [extracellular space] => MNXM1092518 [cytosol_6]
   Genes: HLX48_RS00040 and HLX48_RS00045 and HLX48_RS00050

7001. MNXR95416_e6
   MNXM418 [cytosol_6] => MNXM418 [extracellular space]
   Genes: HLX48_RS13935

7002. MNXR95446_e6
   H+ [extracellular space] + Adenine [extracellular space] => MNXM1 [cytosol_6] + MNXM168 [cytosol_6]
   Genes: HLX48_RS00205 or HLX48_RS07405

7003. MNXR95545_e6
   H+ [extracellular space] + N-Acetyl-D-glucosamine(anhydrous)N-Acetylmuramyl-tripeptide [extracellular space] => MNXM1 [cytosol_6] + MNXM63489 [cytosol_6]
   Genes: HLX48_RS08785

7004. MNXR152903_e6
   H+ [extracellular space] + N-Acetyl-D-glucosamine(anhydrous)N-Acetylmuramyl-tetrapeptide [extracellular space] => MNXM1 [cytosol_6] + MNXM739017 [cytosol_6]
   Genes: HLX48_RS08785

7005. MNXR95555_e6
   H+ [extracellular space] + N-Acetyl-D-glucosamine(anhydrous)N-Acetylmuramic acid [extracellular space] => MNXM1 [cytosol_6] + MNXM3060 [cytosol_6]
   Genes: HLX48_RS08785

7006. MNXR124017_e6
   MNXM30887 [cytosol_6] => (2R,4S)-2-methyl-2,3,3,4-tetrahydroxytetrahydrofuran [extracellular space]
   Genes: HLX48_RS09880

7007. MNXR154691_e6
   MNXM152246 [extracellular space] => MNXM152246 [cytosol_6]

7008. MNXR96071_e6
   Sodium [extracellular space] + MNXM739275 [cytosol_6] => Arsenite [extracellular space] + MNXM27 [cytosol_6]
   Genes: HLX48_RS02140

Subsystem: Transport